One subsystem of 1235829.3 (emmamglass/PATHGENN), a genome-scale metabolic model of Streptococcus pyogenes A20: 3 reactions and 4 genes.
The model file names no subsystems; reactions are grouped by the subsystem or pathway that their identifiers have in BiGG, VMH, KEGG or MetaCyc, so a group may be only a fragment of its pathway.
Gene identifiers with a prefix, such as spy:SPy_1802, appear to be sequence matches in KEGG and can belong to other species.

1. ALAR, EC 5.1.1.1
   L-Alanine ⇌ D-Alanine  (cytosol)
   Genes: spy:SPy_1802

2. D-Alanine:poly(ribitol phosphate) ligase (AMP-forming), EC 6.1.1.13
   D-Alanine + (Ribitol phosphate)n + ATP ⇌ O-D-Alanyl-poly(ribitol phosphate) + PPi + AMP + H+  (cytosol)
   Genes: spy:SPy_1312 or spy:SPy_1310

3. ALAALAr, EC 6.3.2.4
   ATP + 2 D-Alanine → Ala-Ala + ADP + Phosphate + H+  (cytosol)
   Genes: spy:SPy_1421

Subsystem: D-Alanine metabolism